Pathway: Vancomycin resistance - Enterobacter sp. R4-368
KEGG pathway enr01502
Organism: Enterobacter sp. R4-368 (Prokaryotes > Bacteria > Enterobacteria > Enterobacter)
Genes are placed on KEGG's reference pathway by orthology. The organism may not use every step.
Class: Human Diseases > Drug resistance: antimicrobial

[Genes]
  ddl (H650_19290): D-alanine--D-alanine ligase [K01921; EC 6.3.2.4]
  H650_20335: D-alanine--D-alanine ligase [K01921; EC 6.3.2.4]
  H650_00715: alanine racemase [K01775; EC 5.1.1.1]
  alr (H650_16905): alanine racemase [K01775; EC 5.1.1.1]
  murF (H650_19260): UDP-N-acetylmuramoyl-tripeptide--D-alanyl-D-alanine ligase [K01929; EC 6.3.2.10]
  mraY (H650_19265): phospho-N-acetylmuramoyl-pentapeptide-transferase [K01000; EC 2.7.8.13]
  murG (H650_19280): UDP-diphospho-muramoylpentapeptide beta-N-acetylglucosaminyltransferase [K02563; EC 2.4.1.227]
